203.100 (emmamglass/Bacterial_Pathogens_GENRE_Database): Phenylalanine metabolism
Organism: Campylobacter rectus
10 reactions and 13 genes.
The model file names no subsystems; reactions are grouped by the subsystem or pathway that their identifiers have in BiGG, VMH, KEGG or MetaCyc, so a group may be only a fragment of its pathway.
Identifiers like crx:CRECT_1183 are KEGG genes, often of other species, which seem to stand in for this genome's matching genes.

reaction | equation | compartment | EC | gene rule | PMID
2-hydroxy-6-ketononotrienedioate hydrolase | 2-Hydroxy-6-ketononatrienedioate + H2O → Oxopent-4-enoate + H+ + Fumarate | cytosol | 3.7.1.-, 3.7.1.14 | crx:CRECT_1183 | -
2-Hydroxy-6-Oxonona-2,4-Diene-1,9-Dioate Succinylhydrolase | 2-Hydroxy-6-oxonona-2,4-diene-1,9-dioate + H2O → Succinate + H+ + Oxopent-4-enoate | cytosol | 3.7.1.-, 3.7.1.14 | crx:CRECT_1183 | -
N-Benzoylglycine amidohydrolase | Hippurate + H2O ⇌ Benzoate + Glycine | cytosol | 3.5.1.32 | psem:TO66_03785 | -
2-phenylacetamide amidohydrolase | 2-Phenylacetamide + H2O + H+ ⇌ NH3 + PACT | cytosol | 3.5.1.4 | lagg:B0E33_10030 | -
Phenylacetate-Coa Ligase | PACT + ATP + CoA → PPi + AMP + 2 H+ + Phenylacetyl-CoA | cytosol | 6.2.1.30 | dov:DSCO28_35770 or dalk:DSCA_28400 or dba:Dbac_1405 | -
phenylacetyl-CoA:quinone oxidoreductase | 2 Chinone + Phenylacetyl-CoA + H2O ⇌ Phenylglyoxylyl-CoA + 2 Quinol | cytosol | 1.17.5.1 | tak:Tharo_1296 or azr:CJ010_12710 or shd:SUTH_01621 | -
phenylglyoxylyl-CoA hydrolase | H2O + Phenylglyoxylyl-CoA → Benzoylformate + CoA + H+ | cytosol | 3.1.2.25 | tak:Tharo_1296 or azr:CJ010_12710 or shd:SUTH_01621 | -
2,3-Dehydroadipyl-Coa Hydratase | (3S)-3-Hydroxyadipyl-CoA ⇌ 5-Carboxy-2-pentenoyl-CoA + H2O | cytosol | 4.2.1.17 | cij:WG74_03375 | -
D-Phenylalanine:2-oxoglutarate aminotransferase | D-Phenylalanine + 2-Oxoglutarate ⇌ Phenylpyruvate + D-Glutamate | cytosol | 2.6.1.21 | crx:CRECT_0986 | -
Phenylalanine Transaminase | L-Glutamate + Phenylpyruvate ⇌ 2-Oxoglutarate + L-Phenylalanine | cytosol | 2.6.1.1, 2.6.1.5, 2.6.1.57 | crx:CRECT_2083 or crx:CRECT_1133 | -